One subsystem of 1496.2356.PATRIC.KEGGprot.bhi (csbl/cdifficile_diet_interactions), a genome-scale metabolic model of an organism or community that the file does not name: 10 reactions and 5 genes.
The model file names no subsystems; reactions are grouped by the subsystem or pathway that their identifiers have in BiGG, VMH, KEGG or MetaCyc, so a group may be only a fragment of its pathway.
The model names genes by KEGG entries, such as cdf:CD630_13530. These are probably homologs, not this organism's own genes.

reaction | equation | compartment | EC | gene rule | PMID
2.7.1.35 (Plastidal) | Pyridoxol + ATP <-> Pyridoxine phosphate + ADP + H+ | cytosol | 2.7.1.-, 2.7.1.35 | cdf:CD630_13530 | -
1.4.3.5 (Plastidal) | O2 + Pyridoxine phosphate -> Pyridoxal phosphate + H2O2 | cytosol | 1.4.3.5 | metz:METMT2_0748 | -
Rxnbwi-11.D | Pyridoxal + ATP <-> Pyridoxal phosphate + ADP + H+ | cytosol | 2.7.1.35 | cdf:CD630_13530 | -
2.7.1.35 (Plastidal) | PM + ATP <-> Pyridoxamine phosphate + ADP + H+ | cytosol | 2.7.1.35 | cdf:CD630_13530 | -
1.4.3.5 (Plastidal) | H2O + O2 + Pyridoxamine phosphate -> NH3 + Pyridoxal phosphate + H2O2 | cytosol | 1.4.3.5 | metz:METMT2_0748 | -
O-Phospho-4-hydroxy-L-threonine phospho-lyase (adding water) | 4-(Phosphonooxy)-threonine + H2O -> 4-Hydroxy-L-threonine + Phosphate | cytosol | 4.2.3.1 | bcg:BCG9842_B3356 or cdc:CD196_1982 | -
Pyridoxine:oxygen oxidoreductase (deaminating) | O2 + Pyridoxol -> H2O2 + Pyridoxal | cytosol | 1.1.3.12, 1.4.3.5 | metz:METMT2_0748 | -
Pyridoxamine:oxygen oxidoreductase (deaminating) | PM + H2O + O2 -> NH3 + H2O2 + Pyridoxal | cytosol | 1.4.3.5 | metz:METMT2_0748 | -
NAD-dependent threonine 4-phosphate dehydrogenase | NAD + 4-(Phosphonooxy)-threonine <-> 2-Amino-3-oxo-4-phosphonooxybutyrate + NADH + H+ | cytosol | 1.1.1.262 | rhj:HZY79_12550 | -
rxn05116 | H+ + 2-Amino-3-oxo-4-phosphonooxybutyrate -> 3-Amino-2-oxopropyl phosphate + CO2 | cytosol | - | rhj:HZY79_12550 | -

Genes: cdf:CD630_13530, bcg:BCG9842_B3356, cdc:CD196_1982, metz:METMT2_0748, rhj:HZY79_12550

Subsystem: Vitamin B6 metabolism